Arginine and proline metabolism in Pseudomonas aeruginosa
Subsystem of Pseudomonas_aeruginosa_H27930_SEED_model (liaochen1988/Source_code_for_Pseudomonas_Metabolomics_Paper), a genome-scale metabolic model of Pseudomonas aeruginosa. It holds 35 reactions and 50 genes.
The model file names no subsystems; reactions are grouped by the subsystem or pathway that their identifiers have in BiGG, VMH, KEGG or MetaCyc, so a group may be only a fragment of its pathway.

1. trans-4-Hydroxy-L-proline 2-epimerase (rxn02360_c0), EC 5.1.1.8
   trans-4-Hydroxy-L-proline ⇌ cis-4-Hydroxy-D-proline  (cytosol_0)
   Genes: fig|287.6617.peg.4015

2. cis-4-Hydroxy-D-proline:oxygen oxidoreductase (deaminating) (rxn02946_c0), EC 1.4.3.3
   O2 + cis-4-Hydroxy-D-proline → H2O2 + H+ + 1-Pyrroline-4-hydroxy-2-carboxylate  (cytosol_0)
   Genes: fig|287.6617.peg.4016

3. Creatinine iminohydrolase (rxn02090_c0), EC 3.5.4.1, 3.5.4.21
   H2O + H+ + Creatinine ⇌ NH3 + N-Methylhydantoin  (cytosol_0)
   Genes: fig|287.6617.peg.929 or fig|287.6617.peg.936

4. 1-Pyrroline-4-hydroxy-2-carboxylate aminohydrolase (decyclizing) (rxn01635_c0), EC 3.5.4.22
   NH3 + 2,5-Dioxopentanoate → H2O + H+ + 1-Pyrroline-4-hydroxy-2-carboxylate  (cytosol_0)
   Genes: fig|287.6617.peg.4030 or fig|287.6617.peg.927

5. gamma-glutamyl-gamma aminobutyric acid dehydrogenase (rxn05127_c0), EC 1.2.1.-
   H2O + NADP + gamma-glutamyl-gamma-butyraldehyde → NADPH + 2 H+ + gamma-Glutamyl-GABA  (cytosol_0)
   Genes: fig|287.6617.peg.1930

6. L-Arginine iminohydrolase (rxn00395_c0), EC 3.5.3.6
   H2O + L-Arginine → NH3 + Citrulline  (cytosol_0)
   Genes: fig|287.6617.peg.5736 or fig|287.6617.peg.5736

7. 4-Guanidinobutanamide amidohydrolase (rxn02275_c0), EC 3.5.1.4
   H2O + 4-Guanidinobutanamide → NH3 + 4-Guanidinobutanoate  (cytosol_0)
   Genes: fig|287.6617.peg.1676 or fig|287.6617.peg.1450 or fig|287.6617.peg.1243

8. 4-Guanidinobutanoate amidinohydrolase (rxn01462_c0), EC 3.5.3.7
   H2O + 4-Guanidinobutanoate ⇌ Urea + GABA  (cytosol_0)
   Genes: fig|287.6617.peg.469

9. L Arginine 4 aminobutanoate amidinotransferase (rxn01461_c0), EC 2.1.4.1
   L-Arginine + GABA ⇌ Ornithine + 4-Guanidinobutanoate  (cytosol_0)
   Genes: fig|287.6617.peg.2286

10. N2-Acetyl-L-ornithine:L-glutamate N-acetyltransferase (rxn01636_c0), EC 2.3.1.35
   L-Glutamate + N-Acetylornithine ⇌ Ornithine + N-Acetyl-L-glutamate  (cytosol_0)
   Genes: fig|287.6617.peg.4792

11. L ornithine carboxy lyase putrescine forming (rxn00470_c0), EC 4.1.1.17
   Ornithine + H+ → CO2 + Putrescine  (cytosol_0)
   Genes: fig|287.6617.peg.5847

12. L ornithine ammonia lyase cyclizing L proline forming (rxn00471_c0), EC 4.3.1.12
   Ornithine ⇌ NH3 + L-Proline  (cytosol_0)
   Genes: fig|287.6617.peg.1174 or fig|287.6617.peg.5462

13. L-Proline:NADP+ 5-oxidoreductase (rxn00931_c0), EC 1.5.1.2
   NADP + L-Proline ⇌ NADPH + 2 H+ + 1-Pyrroline-5-carboxylate  (cytosol_0)
   Genes: fig|287.6617.peg.422

14. L-Proline:NAD+ 5-oxidoreductase (rxn00929_c0), EC 1.5.1.2
   NAD + L-Proline ⇌ NADH + 2 H+ + 1-Pyrroline-5-carboxylate  (cytosol_0)
   Genes: fig|287.6617.peg.422

15. proline racemase (rxn00933_c0), EC 5.1.1.4
   L-Proline ⇌ D-Proline  (cytosol_0)
   Genes: fig|287.6617.peg.4015

16. D-Proline:oxygen oxidoreductase (deaminating) (rxn02071_c0), EC 1.4.3.3
   O2 + D-Proline → H2O2 + H+ + 1-Pyrroline-2-carboxylate  (cytosol_0)
   Genes: fig|287.6617.peg.4016

17. N2-Acetyl-L-ornithine amidohydrolase (rxn00469_c0), EC 3.5.1.14, 3.5.1.16
   H2O + N-Acetylornithine ⇌ Acetate + Ornithine  (cytosol_0)
   Genes: fig|287.6617.peg.3647

18. Carbamoyl-phosphate:L-ornithine carbamoyltransferase (rxn01019_c0), EC 2.1.3.3
   Ornithine + Carbamoylphosphate → Phosphate + H+ + Citrulline  (cytosol_0)
   Genes: fig|287.6617.peg.1520 or fig|287.6617.peg.5737

19. L arginine carboxy lyase agmatine forming (rxn00405_c0), EC 4.1.1.19
   L-Arginine + H+ → CO2 + Agmatine  (cytosol_0)
   Genes: fig|287.6617.peg.5389

20. Agmatine iminohydrolase (rxn01029_c0), EC 3.5.3.12
   H2O + Agmatine → NH3 + N-Carbamoylputrescine  (cytosol_0)
   Genes: fig|287.6617.peg.315 or fig|287.6617.peg.182 or fig|287.6617.peg.181

21. carbamoyl-phosphate:N2-acetyl-L-ornithine carbamoyltransferase (rxn05012_c0), EC 2.1.3.9
   Carbamoylphosphate + N-Acetylornithine → Phosphate + H+ + N-Acetyl-L-citrulline  (cytosol_0)
   Genes: fig|287.6617.peg.589

22. 4-Aminobutyraldehyde:NAD+ oxidoreductase (rxn01459_c0), EC 1.2.1.3
   H2O + NADP + 4-Aminobutanal → NADPH + 2 H+ + GABA  (cytosol_0)
   Genes: fig|287.6617.peg.5883 or fig|287.6617.peg.3214 or fig|287.6617.peg.3064 or fig|287.6617.peg.1009 or fig|287.6617.peg.240 or fig|287.6617.peg.794 or fig|287.6617.peg.393

23. 4-aminobutanal:NAD+ 1-oxidoreductase (rxn01851_c0), EC 1.2.1.-, 1.2.1.19, 1.2.1.3
   H2O + NAD + 4-Aminobutanal → NADH + 2 H+ + GABA  (cytosol_0)
   Genes: (fig|287.6617.peg.3214 or fig|287.6617.peg.3064 or fig|287.6617.peg.5883 or fig|287.6617.peg.393 or fig|287.6617.peg.1009 or fig|287.6617.peg.794 or fig|287.6617.peg.240) or fig|287.6617.peg.2954 or fig|287.6617.peg.1930

24. rxn05126 (rxn05126_c0), EC 1.2.1.-
   H2O + NAD + gamma-glutamyl-gamma-butyraldehyde → NADH + 2 H+ + gamma-Glutamyl-GABA  (cytosol_0)
   Genes: fig|287.6617.peg.1930

25. N2-succinyl-L-arginine iminohydrolase (decarboxylating) (rxn02927_c0), EC 2.6.1.69, 3.5.3.23
   2 H2O + 2 H+ + N2-Succinyl-L-arginine → CO2 + 2 NH3 + N2-Succinyl-L-ornithine  (cytosol_0)
   Genes: fig|287.6617.peg.4395 or fig|287.6617.peg.5736

26. N2-succinyl-L-ornithine:2-oxoglutarate 5-aminotransferase (rxn02944_c0), EC 2.6.1.13, 2.6.1.81
   2-Oxoglutarate + N2-Succinyl-L-ornithine ⇌ L-Glutamate + N-Succinyl-L-glutamate 5-semialdehyde  (cytosol_0)
   Genes: fig|287.6617.peg.4399

27. ATP:L-glutamate 5-phosphotransferase (rxn00179_c0), EC 2.7.2.11
   ATP + L-Glutamate ⇌ ADP + L-Glutamyl 5-phosphate  (cytosol_0)
   Genes: fig|287.6617.peg.5071

28. L glutamate 5 semialdehyde NADP 5 oxidoreductase phosphorylating (rxn02373_c0), EC 1.2.1.41
   NADPH + H+ + L-Glutamyl 5-phosphate → NADP + Phosphate + L-Glutamate5-semialdehyde  (cytosol_0)
   Genes: fig|287.6617.peg.1024

29. L-glutamate 5-semialdehyde dehydratase (spontaneous) (rxn02374_c0)
   L-Glutamate5-semialdehyde → H2O + H+ + 1-Pyrroline-5-carboxylate  (cytosol_0)
   Genes: unknown gene

30. L-Glutamate 5-semialdehyde:NAD+ oxidoreductase (rxn00183_c0), EC 1.2.1.88, 1.5.1.12
   H2O + NAD + L-Glutamate5-semialdehyde → NADH + L-Glutamate + 2 H+  (cytosol_0)
   Genes: fig|287.6617.peg.4550

31. Acetyl-CoA:L-glutamate N-acetyltransferase (rxn00192_c0), EC 2.3.1.1
   Acetyl-CoA + L-Glutamate → CoA + H+ + N-Acetyl-L-glutamate  (cytosol_0)
   Genes: fig|287.6617.peg.4204 or fig|287.6617.peg.5770 or fig|287.6617.peg.4792

32. N-succinyl-L-glutamate amidohydrolase (rxn00291_c0), EC 3.5.1.96
   H2O + N-Succinyl-L-glutamate ⇌ L-Glutamate + Succinate  (cytosol_0)
   Genes: fig|287.6617.peg.4393 or fig|287.6617.peg.4393

33. N-succinyl-L-glutamate 5-semialdehyde:NAD+ oxidoreductase (rxn03422_c0), EC 1.2.1.-, 1.2.1.71
   H2O + NAD + N-Succinyl-L-glutamate 5-semialdehyde → NADH + 2 H+ + N-Succinyl-L-glutamate  (cytosol_0)
   Genes: fig|287.6617.peg.4396

34. N acetyl L glutamate 5 semialdehyde NADP 5 oxidoreductase phosphrylating (rxn02465_c0), EC 1.2.1.38
   NADPH + H+ + n-acetylglutamyl-phosphate → NADP + Phosphate + 2-Acetamido-5-oxopentanoate  (cytosol_0)
   Genes: fig|287.6617.peg.695

35. Urea-1-carboxylate amidohydrolase (rxn00002_c0), EC 3.5.1.54
   H2O + 3 H+ + Allophanate → 2 CO2 + 2 NH3  (cytosol_0)
   Genes: (fig|287.6617.peg.533 or fig|287.6617.peg.3082 or fig|287.6617.peg.4902) and (fig|287.6617.peg.532 or fig|287.6617.peg.4903 or fig|287.6617.peg.3081)